One subsystem of output_orthofinder_from_IAI1 (PaulineGHG/aucomana), a genome-scale metabolic model of an organism or community that the file does not name: 5 reactions and 5 genes.

1. bifunctional aconitate hydratase 2 and 2-methylisocitrate dehydratase
   (2R,3S)-2-methylisocitrate <=> cis-2-methylaconitate + H2O  (cytosol)
   Genes: EC042_0117

2. 2-methylcitrate dehydratase
   (2S,3S)-2-methylcitrate <=> cis-2-methylaconitate + H2O  (cytosol)
   Genes: EC042_0370

3. 2-methylisocitrate lyase
   (2R,3S)-2-methylisocitrate <=> succinate + pyruvate  (cytosol)
   Genes: EC042_0367

4. propionyl-CoA synthetase
   CoA + propanoate + ATP => propanoyl-CoA + diphosphate + AMP  (cytosol)
   Genes: EC042_0371

5. 2-methylcitrate synthase
   propanoyl-CoA + H2O + oxaloacetate <=> (2S,3S)-2-methylcitrate + CoA + H+  (cytosol)
   Genes: EC042_0369

Subsystem: 2-methylcitrate cycle I